NT5042 (franciscozorrilla/melanie_screen_GEMs): Transport, Outer Membrane Porin
Organism: an organism or community that the file does not name
60 reactions and 1 gene.
The model file names no subsystems; reactions are grouped by the subsystem or pathway that their identifiers have in BiGG, VMH, KEGG or MetaCyc, so a group may be only a fragment of its pathway.

reaction | equation | compartment | EC | gene rule | PMID
23CAMPtex: 23cAMP transport via diffusion (extracellular to periplasm) | 2',3'-Cyclic AMP [extracellular space] <-> 2',3'-Cyclic AMP [periplasm] | several | - | - | -
23CCMPtex: 23cCMP transport via diffusion (extracellular to periplasm) | 2',3'-Cyclic CMP [extracellular space] <-> 2',3'-Cyclic CMP [periplasm] | several | - | - | -
23CGMPtex: 23cGMP transport via diffusion (extracellular to periplasm) | 2',3'-Cyclic GMP [extracellular space] <-> 2',3'-Cyclic GMP [periplasm] | several | - | - | -
23CUMPtex: 23cUMP transport via diffusion (extracellular to periplasm) | 2',3'-Cyclic UMP [extracellular space] <-> 2',3'-Cyclic UMP [periplasm] | several | - | - | -
3hoxpactex: 3 hydroxyphenylacetic acid transport via diffusion extracellular to periplasm | 3 Hydroxyphenylacetic acid [extracellular space] <-> 3 Hydroxyphenylacetic acid [periplasm] | several | - | NC_014334_2_2089 | -
ACMANAtex: N-acetyl-D-mannosamine transport via diffusion (extracellular to periplasm) | N-Acetyl-D-mannosamine [extracellular space] <-> N-Acetyl-D-mannosamine [periplasm] | several | - | - | -
ACMUMtex: N-acetylmuramate transport via diffusion (extracellular to periplasm) | N-Acetylmuramate [extracellular space] -> N-Acetylmuramate [periplasm] | several | - | - | -
ALAtex: L-alanine transport via diffusion (extracellular to periplasm) | L-Alanine [extracellular space] <-> L-Alanine [periplasm] | several | - | - | -
ANHGMtex: GlcNAc-anhMurNAc transport via diffusion (extracellular to periplasm) | N-Acetyl-D-glucosamine(anhydrous)N-Acetylmuramic acid [extracellular space] <-> N-Acetyl-D-glucosamine(anhydrous)N-Acetylmuramic acid [periplasm] | several | - | - | -
ARGtex: L-arginine transport via diffusion (extracellular to periplasm) | L-Arginine [extracellular space] <-> L-Arginine [periplasm] | several | - | - | -
ASCBtex: L-ascorbate transport via diffusion (extracellular to periplasm) | L-Ascorbate [extracellular space] <-> L-Ascorbate [periplasm] | several | - | - | -
ASO3tex: Arsenite transport via diffusion (extracellular to periplasm) | Arsenite [extracellular space] <-> Arsenite [periplasm] | several | - | - | -
ASPtex: L-aspartate transport via diffusion (extracellular to periplasm) | L-Aspartate [extracellular space] <-> L-Aspartate [periplasm] | several | - | - | -
BUTSO3tex: Butanesulfonate transport via diffusion (extracellular to periplasm) | Butanesulfonate [extracellular space] <-> Butanesulfonate [periplasm] | several | - | - | -
CA2tex: Calcium (Ca+2) transport via diffusion (extracellular to periplasm) | Calcium [extracellular space] <-> Calcium [periplasm] | several | 3.6.3.8 | - | -
CD2tex: Cadmium (Cd+2) transport via diffusion (extracellular to periplasm) | Cadmium [extracellular space] <-> Cadmium [periplasm] | several | - | - | -
CGLYtex: L-Cysteinylglycine transport via diffusion (extracellular to periplasm) | Cys-Gly [extracellular space] <-> Cys-Gly [periplasm] | several | - | - | -
CLtex: Chloride (Cl-1) transport via diffusion (extracellular to periplasm) | Chloride [extracellular space] <-> Chloride [periplasm] | several | - | - | -
CRNtex: L-carnitine transport via diffusion (extracellular to periplasm) | L-Carnitine [extracellular space] <-> L-Carnitine [periplasm] | several | - | - | -
CUtex: Copper (Cu+1) transport via diffusion (extracellular to periplasm) | Cu+ [extracellular space] <-> Cu+ [periplasm] | several | - | - | -
CYTDtex: Cytidine transport via diffusion (extracellular to periplasm) | Cytidine [extracellular space] <-> Cytidine [periplasm] | several | - | - | -
DARBtex: D-arabinose transport via diffusion (extracellular to periplasm) | D Arabinose [extracellular space] <-> D Arabinose [periplasm] | several | - | NC_014334_2_2089 | -
DSERtex: D-serine transport via diffusion (extracellular to periplasm) | D-Serine [extracellular space] <-> D-Serine [periplasm] | several | - | - | -
ETHAtex: Ethanolamine transport via diffusion (extracellular) | Ethanolamine [extracellular space] <-> Ethanolamine [periplasm] | several | - | - | -
FRUtex: D-fructose transport via diffusion (extracellular to periplasm) | D-Fructose [extracellular space] <-> D-Fructose [periplasm] | several | - | - | -
G3PCtex: Glycero-3-phosphocholine transport via diffusion (extracellular to periplasm) | Sn-Glycero-3-phosphocholine [extracellular space] <-> Sn-Glycero-3-phosphocholine [periplasm] | several | - | - | -
G3PEtex: Glycero-3-phosphoethanolamine transport via diffusion (extracellular to periplasm) | Sn-Glycero-3-phosphoethanolamine [extracellular space] <-> Sn-Glycero-3-phosphoethanolamine [periplasm] | several | - | - | -
G3PItex: Glycero-3-phospho-1-inositol transport via diffusion (extracellular to periplasm) | Sn-Glycero-3-phospho-1-inositol [extracellular space] <-> Sn-Glycero-3-phospho-1-inositol [periplasm] | several | - | - | -
G3PStex: Glycerophosphserine transport via diffusion (extracellular to periplasm) | Glycerophosphoserine [extracellular space] <-> Glycerophosphoserine [periplasm] | several | - | - | -
GBBTNtex: Gamma-butyrobetaine transport via diffusion (extracellular to periplasm) | Gamma-butyrobetaine [extracellular space] <-> Gamma-butyrobetaine [periplasm] | several | - | - | -
GLNtex: L-glutamine transport via diffusion (extracellular to periplasm) | L-Glutamine [extracellular space] <-> L-Glutamine [periplasm] | several | - | - | -
GLYBtex: Glycine betaine transport via diffusion (extracellular to periplasm) | Glycine betaine [extracellular space] <-> Glycine betaine [periplasm] | several | - | - | -
GLYC2Ptex: Glycerol-2-phosphate transport via diffusion (extracellular to periplasm) | Glycerol 2-phosphate [extracellular space] <-> Glycerol 2-phosphate [periplasm] | several | - | - | -
GLYtex: Glycine transport via diffusion (extracellular to periplasm) | Glycine [extracellular space] <-> Glycine [periplasm] | several | - | - | -
GSNtex: Guanosine transport via diffusion (extracellular to periplasm) | Guanosine [extracellular space] <-> Guanosine [periplasm] | several | - | - | -
H2Otex: H2O transport via diffusion (extracellular to periplasm) | H2O [extracellular space] <-> H2O [periplasm] | several | - | none (spontaneous) | -
HG2tex: Mercury (Hg+2) transport via diffusion (extracellular to periplasm) | Hg2+ [extracellular space] <-> Hg2+ [periplasm] | several | - | - | -
ILEtex: L-isoleucine transport via diffusion (extracellular to periplasm) | L-Isoleucine [extracellular space] <-> L-Isoleucine [periplasm] | several | - | - | -
LALALGLUtex: L-alanyl-L-glutamate transport via diffusion (extracellular to periplasm) | L-alanine-L-glutamate [extracellular space] <-> L-alanine-L-glutamate [periplasm] | several | - | - | -
LEUtex: L-leucine transport via diffusion (extracellular to periplasm) | L-Leucine [extracellular space] <-> L-Leucine [periplasm] | several | - | - | -
MANtex: D-mannose transport via diffusion (extracellular to periplasm) | D-Mannose [extracellular space] <-> D-Mannose [periplasm] | several | - | - | -
MNLtex: Mannitol transport via diffusion (extracellular to periplasm) | D-Mannitol [extracellular space] <-> D-Mannitol [periplasm] | several | - | - | -
MSO3tex: Methanesulfonate transport via diffusion (extracellular to periplasm) | Methanesulfonate [extracellular space] <-> Methanesulfonate [periplasm] | several | - | - | -
NH4tex: Ammonia transport via diffusion (extracellular to periplasm) | Ammonium [extracellular space] <-> Ammonium [periplasm] | several | - | none (spontaneous) | -
NI2tex: Nickel transport via diffusion (extracellular to periplasm) | Nickel [extracellular space] <-> Nickel [periplasm] | several | - | - | -
NO3tex: Nitrate transport via diffusion (extracellular to periplasm) | Nitrate [extracellular space] <-> Nitrate [periplasm] | several | - | - | -
PEPtex: Phosphoenolpyruvate transport via diffusion extracellular to periplasm | Phosphoenolpyruvate [extracellular space] <-> Phosphoenolpyruvate [periplasm] | several | - | - | -
PROtex: L-proline transport via diffusion (extracellular to periplasm) | L-Proline [extracellular space] <-> L-Proline [periplasm] | several | - | - | -
PYRtex: Pyruvate transport via diffusion (extracellular to periplasm) | Pyruvate [extracellular space] <-> Pyruvate [periplasm] | several | - | - | -
RAFFtex: Raffinose transport transport via diffusion extracellular to periplasm | Raffinose [extracellular space] <-> Raffinose [periplasm] | several | - | NC_014334_2_2089 | -
RIBtex: Ribose transport via diffusion (extracellular to periplasm) | D-Ribose [extracellular space] <-> D-Ribose [periplasm] | several | - | - | -
SALCNtex: Salicin transport transport via diffusion extracellular to periplasm | Salicin [extracellular space] <-> Salicin [periplasm] | several | - | NC_014334_2_2089 | -
SBTtex: D-sorbitol transport via diffusion (extracellular to periplasm) | D-Sorbitol [extracellular space] <-> D-Sorbitol [periplasm] | several | - | - | -
SERtex: L-serine transport via diffusion (extracellular to periplasm) | L-Serine [extracellular space] <-> L-Serine [periplasm] | several | - | - | -
SO4tex: Sulfate transport via diffusion (extracellular to periplasm) | Sulfate [extracellular space] <-> Sulfate [periplasm] | several | - | - | -
SUCRtex: Sucrose transport transport via diffusion (extracellular to periplasm) | Sucrose [extracellular space] <-> Sucrose [periplasm] | several | - | - | -
TAURtex: Taurine transport via diffusion (extracellular to periplasm) | Taurine [extracellular space] <-> Taurine [periplasm] | several | - | - | -
TREtex: Trehalose transport via diffusion (extracellular to periplasm) | Trehalose [extracellular space] <-> Trehalose [periplasm] | several | - | - | -
TYRPtex: Phopho-L-tyrosine transport via diffusion (extracellular to periplasm) | Phosphotyrosine [extracellular space] <-> Phosphotyrosine [periplasm] | several | - | - | -
VALtex: L-valine transport via diffusion (extracellular to periplasm) | L-Valine [extracellular space] <-> L-Valine [periplasm] | several | - | - | -